cob(II)yrinate a,c-diamide biosynthesis II (late cobalt incorporation) in an organism or community that the file does not name
Subsystem of R_gnavus (DriesClose/Validation-PaRMMoSaHN), a genome-scale metabolic model of an organism or community that the file does not name. It holds 8 reactions and 4 genes.

- 2 S-Adenosyl-L-methionine + UroporphyrinogenIII <-> H+ + 2 S-Adenosyl-homocysteine + Precorrin 2 in the cytosol. S-Adenosyl-L-methionine:uroporphyrin-III C-methyltransferase (EC 2.1.1.107), encoded by BPNJPA_05215.
- S-Adenosyl-L-methionine + Precorrin 3B <-> 2 H+ + S-Adenosyl-homocysteine + Precorrin 4 in the cytosol. S-Adenosyl-L-methionine:precorrin-3B C17-methyltransferase (EC 2.1.1.131), encoded by BPNJPA_05165.
- S-Adenosyl-L-methionine + Precorrin 4 <-> H+ + S-Adenosyl-homocysteine + Precorrin 5 in the cytosol. S-adenosyl-L-methionine:precorrin-4 C11 methyltransferase (EC 2.1.1.133), encoded by BPNJPA_05160.
- S-Adenosyl-L-methionine + Cobalt-precorrin 3 <-> S-Adenosyl-homocysteine + Cobalt-precorrin 4 in the cytosol. precorrin-3B C17-methyltransferase (EC 2.1.1.131), encoded by BPNJPA_05165.
- S-Adenosyl-L-methionine + UroporphyrinogenIII <-> H+ + S-Adenosyl-homocysteine + Precorrin 1 in the cytosol. S-adenosyl-L-methionine:uroporphyrinogen-III C-methyltransferase (EC 2.1.1.107), encoded by BPNJPA_05215.
- S-Adenosyl-L-methionine + Precorrin 1 <-> S-Adenosyl-homocysteine + Precorrin 2 in the cytosol. S-adenosyl-L-methionine:precorrin-1 C-methyltransferase (EC 2.1.1.107), encoded by BPNJPA_05215.
- S-Adenosyl-L-methionine + Cobalt-precorrin 4 -> H+ + S-Adenosyl-homocysteine + Cobalt-precorrin 5 in the cytosol. cobalt-precorrin-4 methyltransferase (EC 2.1.1.133), encoded by BPNJPA_05160.
- 2 H2O + 2 ATP + 2 L-Glutamine + Hydrogenobyrinate -> 2 Phosphate + 2 H+ + 2 ADP + 2 L-Glutamate + Hydrogenobyrinate diamide in the cytosol. rxn06887 (EC 6.3.5.9), encoded by BPNJPA_05175.

Genes: BPNJPA_05215, BPNJPA_05165, BPNJPA_05160, BPNJPA_05175